sucrose degradation I (sucrose phosphotransferase) in an organism or community that the file does not name
Subsystem of bin1 (pavan-kumar-s/community_modelling), a genome-scale metabolic model of an organism or community that the file does not name. It holds 3 reactions and 4 genes.

1. ATP:D-fructose 6-phosphotransferase, EC 2.7.1.4
   ATP + D-Fructose -> H+ + ADP + D-fructose-6-phosphate  (cytosol)
   Genes: NODE_1_1130575_1129706 or NODE_11_149116_148235 or NODE_18_122681_123589 or NODE_3_117943_118842

2. ATP:D-fructose 6-phosphotransferase, EC 2.7.1.4
   ATP + D-Fructose -> H+ + ADP + 6-O-phosphonato-beta-D-fructofuranose  (cytosol)
   Genes: NODE_1_1130575_1129706 or NODE_11_149116_148235 or NODE_18_122681_123589 or NODE_3_117943_118842

3. ATP:D-fructose 6-phosphotransferase, EC 2.7.1.4
   ATP + FRUCTOSE -> H+ + ADP + 6-O-phosphonato-beta-D-fructofuranose  (cytosol)
   Genes: NODE_1_1130575_1129706 or NODE_11_149116_148235 or NODE_18_122681_123589 or NODE_3_117943_118842

Genes: NODE_1_1130575_1129706, NODE_11_149116_148235, NODE_18_122681_123589, NODE_3_117943_118842